# Alanine, aspartate and glutamate metabolism - Geobacillus sp. Y4.1MC1
KEGG pathway gmc00250
Organism: Geobacillus sp. Y4.1MC1 (Prokaryotes > Bacteria > Bacilli > Geobacillus)
Derived from the reference map by orthology, which does not show that the pathway is active here.
Only part of this genome's gene assignments is listed here.
Class: Metabolism > Amino acid metabolism

## GABA (gamma-Aminobutyrate) shunt (module M00027, partly present)
(1) L-Glutamate => 4-Aminobutanoate. Reaction R00261.
(2) 4-Aminobutanoate <=> Succinate semialdehyde. 4-Aminobutanoate + 2-Oxoglutarate <=> Succinate semialdehyde + L-Glutamate (R01648, EC 2.6.1.19). Catalysed by 4-aminobutyrate aminotransferase: GY4MC1_2204; 4-aminobutyrate aminotransferase / (S)-3-amino-2-methylpropionate transaminase / 5-aminovalerate transaminase: GY4MC1_2206.
(3) Succinate semialdehyde => Succinate. Succinate semialdehyde + NAD+ + H2O <=> Succinate + NADH + H+ (R00713, EC 1.2.1.16). Catalysed by succinate-semialdehyde dehydrogenase / glutarate-semialdehyde dehydrogenase: GY4MC1_3405. Alternatively: Succinate semialdehyde + NADP+ + H2O <=> Succinate + NADPH + H+ (R00714, EC 1.2.1.16, 1.2.1.79). Catalysed by succinate-semialdehyde dehydrogenase / glutarate-semialdehyde dehydrogenase: GY4MC1_3405.

## Further reactions
- L-Glutamate <=> Ammonia + 2-Oxoglutarate. L-Glutamate + NAD+ + H2O <=> 2-Oxoglutarate + Ammonia + NADH + H+ (R00243, EC 1.4.1.2). Catalysed by glutamate dehydrogenase: GY4MC1_1319.
- L-Glutamate <=> Ammonia + 2-Oxoglutarate. L-Glutamate + NADP+ + H2O <=> 2-Oxoglutarate + Ammonia + NADPH + H+ (R00248, EC 1.4.1.13). Catalysed by glutamate synthase (NADPH) large chain: GY4MC1_2434, GY4MC1_3303; glutamate synthase (NADPH) small chain: GY4MC1_2433.
- L-Glutamine + 2-Oxoglutarate => L-Glutamate. 2 L-Glutamate + NADP+ <=> L-Glutamine + 2-Oxoglutarate + NADPH + H+ (R00114, EC 1.4.1.13). Catalysed by glutamate synthase (NADPH) large chain: GY4MC1_2434, GY4MC1_3303; glutamate synthase (NADPH) small chain: GY4MC1_2433.
- L-Glutamate => L-Glutamine. ATP + L-Glutamate + Ammonia <=> ADP + Orthophosphate + L-Glutamine (R00253, EC 6.3.1.2). Catalysed by glutamine synthetase: GY4MC1_2548.
- L-Glutamine => Ammonia + L-Glutamate. L-Glutamine + H2O <=> L-Glutamate + Ammonia (R00256, EC 3.5.1.2, 6.3.5.5). Catalysed by glutaminase: GY4MC1_1429; carbamoyl-phosphate synthase large subunit: GY4MC1_0354, GY4MC1_2751, GY4MC1_3054; carbamoyl-phosphate synthase small subunit: GY4MC1_2752, GY4MC1_3055; phosphoribosylformylglycinamidine synthase subunit PurQ / glutaminase: GY4MC1_3538.
- L-Glutamine => Carbamoyl phosphate. 2 ATP + L-Glutamine + HCO3- + H2O <=> 2 ADP + Orthophosphate + L-Glutamate + Carbamoyl phosphate (R00575, EC 6.3.5.5). Catalysed by carbamoyl-phosphate synthase large subunit: GY4MC1_0354, GY4MC1_2751, GY4MC1_3054; carbamoyl-phosphate synthase small subunit: GY4MC1_2752, GY4MC1_3055.
- 2-Oxoglutaramate => 2-Oxoglutarate. 2-Oxoglutaramate + H2O <=> 2-Oxoglutarate + Ammonia (R00269, EC 3.5.1.3). Catalysed by omega-amidase: GY4MC1_2915.
- L-Glutamine => D-Glucosamine 6-phosphate. L-Glutamine + D-Fructose 6-phosphate <=> L-Glutamate + D-Glucosamine 6-phosphate (R00768, EC 2.6.1.16). Catalysed by glutamine---fructose-6-phosphate transaminase (isomerizing): GY4MC1_0158.
- L-Glutamine => 5-Phosphoribosylamine. 5-Phosphoribosylamine + Diphosphate + L-Glutamate <=> L-Glutamine + 5-Phospho-alpha-D-ribose 1-diphosphate + H2O (R01072, EC 2.4.2.14). Catalysed by amidophosphoribosyltransferase: GY4MC1_3536.
- (S)-1-Pyrroline-5-carboxylate <=> L-Glutamate. (S)-1-Pyrroline-5-carboxylate + NAD+ + 2 H2O <=> L-Glutamate + NADH + H+ (R00707, EC 1.2.1.88). Catalysed by 1-pyrroline-5-carboxylate dehydrogenase: GY4MC1_3522.
- (S)-1-Pyrroline-5-carboxylate <=> L-Glutamate. (S)-1-Pyrroline-5-carboxylate + NADP+ + 2 H2O <=> L-Glutamate + NADPH + H+ (R00708, EC 1.2.1.88). Catalysed by 1-pyrroline-5-carboxylate dehydrogenase: GY4MC1_3522.
- Pyruvate => L-Alanine. L-Alanine + NAD+ + H2O <=> Pyruvate + Ammonia + NADH + H+ (R00396, EC 1.4.1.1). Catalysed by alanine dehydrogenase: GY4MC1_0697, GY4MC1_3779.
- 2-Oxosuccinamate => Oxaloacetate. 2-Oxosuccinamate + H2O <=> Oxaloacetate + Ammonia (R00348, EC 3.5.1.3). Catalysed by omega-amidase: GY4MC1_2915.
- L-Aspartate <=> Oxaloacetate. L-Aspartate + 2-Oxoglutarate <=> Oxaloacetate + L-Glutamate (R00355, EC 2.6.1.1). Catalysed by aspartate aminotransferase: GY4MC1_1388.
- L-Aspartate => Oxaloacetate. L-Aspartate + H2O + Oxygen <=> Oxaloacetate + Ammonia + Hydrogen peroxide (R00357, EC 1.4.3.16, 1.4.3.2). Catalysed by L-aspartate oxidase: GY4MC1_0969; L-amino-acid oxidase: GY4MC1_1417.
- L-Asparagine => L-Aspartate. L-Asparagine + H2O <=> L-Aspartate + Ammonia (R00485, EC 3.5.1.1). Catalysed by L-asparaginase: GY4MC1_1321.
- L-Aspartate <=> L-Asparagine. ATP + L-Aspartate + L-Glutamine + H2O <=> AMP + Diphosphate + L-Asparagine + L-Glutamate (R00578, EC 6.3.5.4). Catalysed by asparagine synthase (glutamine-hydrolysing): GY4MC1_0745, GY4MC1_3108.
- L-Aspartate => N6-(1,2-Dicarboxyethyl)-AMP. GTP + IMP + L-Aspartate <=> GDP + Orthophosphate + N6-(1,2-Dicarboxyethyl)-AMP (R01135, EC 6.3.4.4). Catalysed by adenylosuccinate synthase: GY4MC1_3817.
- N6-(1,2-Dicarboxyethyl)-AMP => Fumarate. N6-(1,2-Dicarboxyethyl)-AMP <=> Fumarate + AMP (R01083, EC 4.3.2.2). Catalysed by adenylosuccinate lyase: GY4MC1_3541.
- L-Aspartate => N-Carbamoyl-L-aspartate. Carbamoyl phosphate + L-Aspartate <=> Orthophosphate + N-Carbamoyl-L-aspartate (R01397, EC 2.1.3.2). Catalysed by aspartate carbamoyltransferase catalytic subunit: GY4MC1_2754.
- L-Aspartate => N-(L-Arginino)succinate. ATP + L-Citrulline + L-Aspartate <=> AMP + Diphosphate + N-(L-Arginino)succinate (R01954, EC 6.3.4.5). Catalysed by argininosuccinate synthase: GY4MC1_0812.
- N-(L-Arginino)succinate => Fumarate. N-(L-Arginino)succinate <=> Fumarate + L-Arginine (R01086, EC 4.3.2.1). Catalysed by argininosuccinate lyase: GY4MC1_0813.
